Terpenoid backbone biosynthesis - Brevundimonas sp. 'scallop'
KEGG pathway bres00900
Organism: Brevundimonas sp. 'scallop' (Prokaryotes > Bacteria > Alphaproteobacteria > Brevundimonas)
The steps and any description are KEGG's general ones. This genome's genes are matched to them by orthology.
Class: Metabolism > Metabolism of terpenoids and polyketides

## C5 isoprenoid biosynthesis, non-mevalonate pathway (module M00096, complete in this genome)
(1) D-Glyceraldehyde 3-phosphate + Pyruvate <=> 1-Deoxy-D-xylulose 5-phosphate. Pyruvate + D-Glyceraldehyde 3-phosphate <=> 1-Deoxy-D-xylulose 5-phosphate + CO2 (R05636, EC 2.2.1.7). Catalysed by 1-deoxy-D-xylulose-5-phosphate synthase: E4341_05330.
(2) 1-Deoxy-D-xylulose 5-phosphate => 2-C-Methyl-D-erythritol 4-phosphate. 2-C-Methyl-D-erythritol 4-phosphate + NADP+ <=> 1-Deoxy-D-xylulose 5-phosphate + NADPH + H+ (R05688, EC 1.1.1.267). Catalysed by 1-deoxy-D-xylulose-5-phosphate reductoisomerase: E4341_08665.
(3) 2-C-Methyl-D-erythritol 4-phosphate => 4-(Cytidine 5'-diphospho)-2-C-methyl-D-erythritol. 2-C-Methyl-D-erythritol 4-phosphate + CTP <=> 4-(Cytidine 5'-diphospho)-2-C-methyl-D-erythritol + Diphosphate (R05633, EC 2.7.7.60). Catalysed by 2-C-methyl-D-erythritol 4-phosphate cytidylyltransferase / 2-C-methyl-D-erythritol 2,4-cyclodiphosphate synthase: E4341_09750.
(4) 4-(Cytidine 5'-diphospho)-2-C-methyl-D-erythritol => 2-Phospho-4-(cytidine 5'-diphospho)-2-C-methyl-D-erythritol. 4-(Cytidine 5'-diphospho)-2-C-methyl-D-erythritol + ATP <=> 2-Phospho-4-(cytidine 5'-diphospho)-2-C-methyl-D-erythritol + ADP (R05634, EC 2.7.1.148). Catalysed by 4-diphosphocytidyl-2-C-methyl-D-erythritol kinase: E4341_13330.
(5) 2-Phospho-4-(cytidine 5'-diphospho)-2-C-methyl-D-erythritol => 2-C-Methyl-D-erythritol 2,4-cyclodiphosphate. 2-Phospho-4-(cytidine 5'-diphospho)-2-C-methyl-D-erythritol <=> 2-C-Methyl-D-erythritol 2,4-cyclodiphosphate + CMP (R05637, EC 4.6.1.12). Catalysed by 2-C-methyl-D-erythritol 4-phosphate cytidylyltransferase / 2-C-methyl-D-erythritol 2,4-cyclodiphosphate synthase: E4341_09750.
(6) 2-C-Methyl-D-erythritol 2,4-cyclodiphosphate => 1-Hydroxy-2-methyl-2-butenyl 4-diphosphate. 2-C-Methyl-D-erythritol 2,4-cyclodiphosphate + 2 Reduced ferredoxin <=> 1-Hydroxy-2-methyl-2-butenyl 4-diphosphate + H2O + 2 Oxidized ferredoxin (R08689, EC 1.17.7.1). Catalysed by (E)-4-hydroxy-3-methylbut-2-enyl-diphosphate synthase: ispG (E4341_00950). Alternatively: 1-Hydroxy-2-methyl-2-butenyl 4-diphosphate + H2O + Oxidized flavodoxin <=> 2-C-Methyl-D-erythritol 2,4-cyclodiphosphate + Reduced flavodoxin (R10859, EC 1.17.7.3). Catalysed by (E)-4-hydroxy-3-methylbut-2-enyl-diphosphate synthase: ispG.
(7) 1-Hydroxy-2-methyl-2-butenyl 4-diphosphate => Isopentenyl diphosphate. 1-Hydroxy-2-methyl-2-butenyl 4-diphosphate + 2 Reduced ferredoxin + 2 H+ <=> Isopentenyl diphosphate + 2 Oxidized ferredoxin + H2O (R05884, EC 1.17.7.4). Catalysed by 4-hydroxy-3-methylbut-2-en-1-yl diphosphate reductase: ispH (E4341_05620).
(8) Isopentenyl diphosphate <=> Dimethylallyl diphosphate (R01123, EC 5.3.3.2). Catalysed by isopentenyl-diphosphate Delta-isomerase: E4341_10170.

## C10-C20 isoprenoid biosynthesis, bacteria (module M00364, complete in this genome)
(1) Dimethylallyl diphosphate + Isopentenyl diphosphate => Geranyl diphosphate. Dimethylallyl diphosphate + Isopentenyl diphosphate <=> Diphosphate + Geranyl diphosphate (R01658, EC 2.5.1.1). Catalysed by farnesyl diphosphate synthase: E4341_05325; geranylgeranyl diphosphate synthase, type II: E4341_10175.
(2) Geranyl diphosphate + Isopentenyl diphosphate => trans,trans-Farnesyl diphosphate. Geranyl diphosphate + Isopentenyl diphosphate <=> Diphosphate + trans,trans-Farnesyl diphosphate (R02003, EC 2.5.1.10). Catalysed by farnesyl diphosphate synthase: E4341_05325; geranylgeranyl diphosphate synthase, type II: E4341_10175.
(3) trans,trans-Farnesyl diphosphate + Isopentenyl diphosphate => Geranylgeranyl diphosphate. trans,trans-Farnesyl diphosphate + Isopentenyl diphosphate <=> Diphosphate + Geranylgeranyl diphosphate (R02061, EC 2.5.1.29). Catalysed by geranylgeranyl diphosphate synthase, type II: E4341_10175.

## Further reactions
* Acetyl-CoA <=> Acetoacetyl-CoA. 2 Acetyl-CoA <=> CoA + Acetoacetyl-CoA (R00238, EC 2.3.1.16, 2.3.1.9). Catalysed by acetyl-CoA C-acetyltransferase: E4341_00700, E4341_02810, E4341_03860, E4341_04575.
* trans-Anhydromevalonate 5-phosphate => Isopentenyl phosphate. trans-Anhydromevalonate 5-phosphate <=> Isopentenyl phosphate + CO2 (R12895, EC 4.1.1.126). Catalysed by flavin prenyltransferase: E4341_06120.
* 1-Hydroxy-2-methyl-2-butenyl 4-diphosphate => Dimethylallyl diphosphate. Dimethylallyl diphosphate + 2 Oxidized ferredoxin + H2O <=> 1-Hydroxy-2-methyl-2-butenyl 4-diphosphate + 2 Reduced ferredoxin + 2 H+ (R08210, EC 1.17.7.4). Catalysed by 4-hydroxy-3-methylbut-2-en-1-yl diphosphate reductase: ispH.
* trans,trans-Farnesyl diphosphate => di-trans,poly-cis-Undecaprenyl diphosphate. trans,trans-Farnesyl diphosphate + 8 Isopentenyl diphosphate <=> di-trans,poly-cis-Undecaprenyl diphosphate + 8 Diphosphate (R06447, EC 2.5.1.31). Catalysed by undecaprenyl diphosphate synthase: uppS (E4341_08655).
* trans,trans-Farnesyl diphosphate => all-trans-Octaprenyl diphosphate. trans,trans-Farnesyl diphosphate + 5 Isopentenyl diphosphate <=> all-trans-Octaprenyl diphosphate + 5 Diphosphate (R09248, EC 2.5.1.90). Catalysed by octaprenyl-diphosphate synthase: E4341_11430.

## Modules complete in this genome
* C10-C20 isoprenoid biosynthesis, bacteria (M00364)
* C5 isoprenoid biosynthesis, non-mevalonate pathway (M00096)
